One subsystem of AGORA2 Bifidobacterium longum E18, a genome-scale metabolic model of Bifidobacterium longum E18, version 2.01: 5 reactions and 6 genes.

- L-arabinitol + Nicotinamide adenine dinucleotide phosphate <=> L-arabinose + proton + Nicotinamide adenine dinucleotide phosphate - reduced in the cytosol. L-arabinitol:NADP oxidoreductase (EC 1.1.1.21), encoded by 1322347.3.peg.1626.
- L-arabinose <=> L-Ribulose in the cytosol. L-arabinose isomerase (EC 5.3.1.4), encoded by 1322347.3.peg.353.
- L-Ribulose 5-phosphate <=> D-xylulose 5-phosphate(2-) in the cytosol. L-ribulose-phosphate 4-epimerase (EC 5.1.3.4), encoded by 1322347.3.peg.352.
- Water + 2 Nicotinamide adenine dinucleotide + UDPglucose <=> 3 proton + 2 Nicotinamide adenine dinucleotide - reduced + UDP-D-glucuronate in the cytosol. UDPglucoseNAD+ oxidoreductase (EC 1.1.1.22), encoded by 1322347.3.peg.384 or 1322347.3.peg.1943.
- aldehydo-D-xylose <=> D-xylulose in the cytosol. xylose isomerase (EC 5.3.1.5), encoded by 1322347.3.peg.1621.

Subsystem: Pentose and glucuronate interconversions